Pathway: Taurine and hypotaurine metabolism - Moraxella sp. K23
KEGG pathway morx00430
Organism: Moraxella sp. K23 (Prokaryotes > Bacteria > other Gammaproteobacteria > Moraxella)
The steps and any description are KEGG's general ones. This genome's genes are matched to them by orthology.
Only part of this genome's gene assignments is listed here.
Class: Metabolism > Metabolism of other amino acids

Reactions
  Acetyl-CoA <=> Acetyl phosphate. Acetyl-CoA + Orthophosphate <=> CoA + Acetyl phosphate (R00230, EC 2.3.1.8). Catalysed by phosphate acetyltransferase: pta (MOXK23_04810).
  Taurine => 5-L-Glutamyl-taurine. (5-L-Glutamyl)-peptide + Taurine <=> Peptide + 5-L-Glutamyl-taurine (R01687, EC 2.3.2.2). Catalysed by gamma-glutamyltranspeptidase / glutathione hydrolase: ggt (MOXK23_08950).

Modules complete in this genome
  Phosphate acetyltransferase-acetate kinase pathway, acetyl-CoA => acetate (M00579)
